One subsystem of 1134454.3 (emmamglass/ProbioticsAndWomensHealth), a genome-scale metabolic model of Cutibacterium acnes HL096PA1: 11 reactions and 25 genes.
The model file names no subsystems; reactions are grouped by the subsystem or pathway that their identifiers have in BiGG, VMH, KEGG or MetaCyc, so a group may be only a fragment of its pathway.
Gene identifiers with a prefix, such as pak:HMPREF0675_4752, appear to be sequence matches in KEGG and can belong to other species.

1. Lactose galactohydrolase, EC 3.2.1.108
   beta-Lactose + H2O <-> beta D-Galactose + ALPHA-D-GLUCOSE  (cytosol)
   Genes: pak:HMPREF0675_4752 or ttm:Tthe_1930 or alus:STSP2_02529

2. Sucrose Alpha-Glucohydrolase, EC 3.2.1.10, 3.2.1.20, 3.2.1.26
   H2O + Sucrose <-> D-Fructose + ALPHA-D-GLUCOSE  (cytosol)
   Genes: pac:PPA1630 or pach:PAGK_2240 or pak:HMPREF0675_4668

3. CTP:D-Tagatose 6-phosphate 1-phosphotransferase, EC 2.7.1.11
   CTP + D-Tagatose 6-phosphate <-> CDP + D-Tagatose 1,6-biphosphate + H+  (cytosol)
   Genes: pak:HMPREF0675_5342 or pac:PPA0143

4. ITP:D-Tagatose 6-phosphate 1-phosphotransferase, EC 2.7.1.11
   ITP + D-Tagatose 6-phosphate <-> IDP + H+ + D-Tagatose 1,6-biphosphate  (cytosol)
   Genes: pak:HMPREF0675_5342 or pac:PPA0143

5. UTP:D-Tagatose 6-phosphate 1-phosphotransferase, EC 2.7.1.11
   UTP + D-Tagatose 6-phosphate <-> UDP + H+ + D-Tagatose 1,6-biphosphate  (cytosol)
   Genes: pak:HMPREF0675_5342 or pac:PPA0143

6. ATP:D-tagatose-6-phosphate 1-phosphotransferase, EC 2.7.1.11, 2.7.1.144, 2.7.1.56
   ATP + D-Tagatose 6-phosphate <-> ADP + H+ + D-Tagatose 1,6-biphosphate  (cytosol)
   Genes: pak:HMPREF0675_5342 or pak:HMPREF0675_3093 or pac:PPA0143

7. Protein-N(pai)-phosphohistidine:sugar N(pai)-phosphotransferase, EC 2.7.1.69
   beta-Lactose + Protein N-pros-phosphohistidine <-> Lactose-6-phosphate + Protein histidine  (cytosol)
   Genes: avs:AWM76_08810 or dpm:FNV33_06645 or lra:LRHK_640

8. Protein-N(pai)-phosphohistidine:sugar N(pai)-phosphotransferase, EC 2.7.1.69
   Dulcose + Protein N-pros-phosphohistidine <-> Galactitol 1-phosphate + Protein histidine  (cytosol)
   Genes: pach:PAGK_0377 or pacc:PAC1_00110 or pac:PPA0365 or pak:HMPREF0675_3020 or pak:HMPREF0675_3022 or pac:PPA0366 or pak:HMPREF0675_3023

9. 4-epimerase, EC 5.1.3.2
   UDP-glucose <-> UDP-galactose  (cytosol)
   Genes: pac:PPA0069 or kfl:Kfla_2495

10. UDPglucose:alpha-D-galactose-1-phosphate uridylyltransferase, EC 2.7.7.12
   UDP-glucose + D-Galactose 1-phosphate <-> UDP-galactose + Glucose-1-phosphate  (cytosol)
   Genes: pcay:FRD00_02935 or splb:SFPGR_08870

11. ATP:D-galactose 1-phosphotransferase, EC 2.7.1.6
   ATP + Galactose <-> D-Galactose 1-phosphate + ADP + H+  (cytosol)
   Genes: pak:HMPREF0675_5262 or pac:PPA2287

Genes: pak:HMPREF0675_4752, ttm:Tthe_1930, alus:STSP2_02529, pak:HMPREF0675_5342, pac:PPA0143, pak:HMPREF0675_3093, avs:AWM76_08810, dpm:FNV33_06645, lra:LRHK_640, pach:PAGK_0377, pacc:PAC1_00110, pac:PPA0365, pak:HMPREF0675_3020, pak:HMPREF0675_3022, pac:PPA0366, pak:HMPREF0675_3023, pac:PPA1630, pach:PAGK_2240, pak:HMPREF0675_4668, pac:PPA0069, kfl:Kfla_2495, pak:HMPREF0675_5262, pac:PPA2287, pcay:FRD00_02935, splb:SFPGR_08870

Subsystem: Galactose metabolism